One subsystem of AGORA2 Enterococcus faecalis B2535, a genome-scale metabolic model of Enterococcus faecalis B2535, version 2.01: 6 reactions and 7 genes.

- O2 + R788 (Fostamatinib) → CO2 + H+ + phosphate + R406 in the cytosol. Alkaline Phosphatase (Fostamatinib), encoded by 1157358.3.2827.peg.
- Chloramphenicol + H+ + NADPH ⇌ H2O + NADP+ + Nitrosochloramphenicol in the cytosol. Chloramphenicol Microbiota nitroreduction, encoded by 1157358.3.390.peg.
- Clonazepam + 3 H+ + 3 NADPH ⇌ 7-Aminoclonazepam + 2 H2O + 3 NADP+ in the cytosol. Clonazepam Microbiota nitroreduction, encoded by 1157358.3.390.peg.
- Gemcitabine + H2O + H+ → 2,2-Difluorodeoxyuridine + Ammonium in the cytosol. Cytidine Deaminase (Gemcitabine), encoded by 1157358.3.174.peg.
- 5-Fluorocytosine + H2O + H+ → 5-Fluorouracil + Ammonium in the cytosol. Cytosine Deaminase (5-Fluorocytosine), encoded by 1157358.3.1016.peg or 1157358.3.1017.peg or 1157358.3.366.peg or 1157358.3.378.peg.
- 3 H+ + 3 NADPH + Nitrazepam, Benzalin, Neozepam ⇌ 7-Amino Nitrozepam + 2 H2O + 3 NADP+ in the cytosol. Nitrazepam Microbiota nitroreduction, encoded by 1157358.3.390.peg.

Subsystem: Drug metabolism